# Metabolic pathways - Paenisporosarcina antarctica (part 5 of 7)
KEGG pathway panc01100
Organism: Paenisporosarcina antarctica (Prokaryotes > Bacteria > Bacilli > Paenisporosarcina)
Genes are placed on KEGG's reference pathway by orthology. The organism may not use every step.

## Further reactions
5-Oxopentanoate <=> Glutarate. 5-Oxopentanoate + NAD+ + H2O <=> Glutarate + NADH + H+ (R02401, EC 1.2.1.20). Catalysed by succinate-semialdehyde dehydrogenase / glutarate-semialdehyde dehydrogenase: E2636_09155.
Glutarate + 2-Oxoglutarate <=> (S)-2-Hydroxyglutarate + Succinate. Glutarate + 2-Oxoglutarate + Oxygen <=> (S)-2-Hydroxyglutarate + Succinate + CO2 (R12216, EC 1.14.11.64). Catalysed by glutarate dioxygenase: csiD (E2636_12560).
(S)-2-Hydroxyglutarate <=> 2-Oxoglutarate. (S)-2-Hydroxyglutarate + Quinone <=> 2-Oxoglutarate + Hydroquinone (R12217, EC 1.1.5.13). Catalysed by (S)-2-hydroxyglutarate dehydrogenase: lhgO (E2636_12550).
L-Lysine <=> D-Lysine (R00460, EC 5.1.1.10). Catalysed by amino-acid racemase: E2636_02755.
L-2-Aminoadipate <=> 2-Oxoadipate. L-2-Aminoadipate + 2-Oxoglutarate <=> 2-Oxoadipate + L-Glutamate (R01939, EC 2.6.1.39). Catalysed by 2-aminoadipate transaminase: E2636_02835.
Hydroxypyruvate <=> D-Glycerate. D-Glycerate + NAD+ <=> Hydroxypyruvate + NADH + H+ (R01388, EC 1.1.1.26, 1.1.1.81). Catalysed by glyoxylate reductase: E2636_12410; glyoxylate/hydroxypyruvate/2-ketogluconate reductase: E2636_15595.
D-Glycerate <=> 2-Phospho-D-glycerate. D-Glycerate + ATP <=> 2-Phospho-D-glycerate + ADP (R08572, EC 2.7.1.165). Catalysed by glycerate 2-kinase: E2636_15025.
2-Phosphoglycolate <=> Glycolate. 2-Phosphoglycolate + H2O <=> Glycolate + Orthophosphate (R01334, EC 3.1.3.18). Catalysed by phosphoglycolate phosphatase: E2636_03115.
Glycolate + Oxygen <=> Glyoxylate + Hydrogen peroxide (R00475, EC 1.1.3.15). Catalysed by glycolate dehydrogenase FAD-linked subunit: E2636_12085, E2636_15450; glycolate dehydrogenase FAD-binding subunit: E2636_15460; glycolate dehydrogenase iron-sulfur subunit: E2636_12080, E2636_15455.
Glyoxylate + L-Glutamate <=> 2-Oxoglutarate + Glycine. Glycine + 2-Oxoglutarate <=> Glyoxylate + L-Glutamate (R00372, EC 2.6.1.-). Catalysed by 2-aminoadipate transaminase: E2636_02835.
Glyoxylate <=> Glycine. L-Alanine + Glyoxylate <=> Pyruvate + Glycine (R00369, EC 2.6.1.-). Catalysed by 2-aminoadipate transaminase: E2636_02835.
Hydroxypyruvate <=> D-Glycerate. D-Glycerate + NADP+ <=> Hydroxypyruvate + NADPH + H+ (R01392, EC 1.1.1.79, 1.1.1.81). Catalysed by glyoxylate/hydroxypyruvate/2-ketogluconate reductase: E2636_15595.
Uridine <=> alpha-D-Ribose 1-phosphate. Uridine + Orthophosphate <=> Uracil + alpha-D-Ribose 1-phosphate (R01876, EC 2.4.2.2). Catalysed by pyrimidine-nucleoside phosphorylase: E2636_09665.
D-Ribulose 1-phosphate <=> Glycerone phosphate. D-Ribulose 1-phosphate <=> Glycerone phosphate + Glycolaldehyde (R12696, EC 4.1.2.17). Catalysed by L-fuculose-phosphate aldolase: E2636_13130.
2-Methoxy-6-all-trans-polyprenyl-1,4-benzoquinol <=> 5-Methoxy-2-methyl-3-(all-trans-polyprenyl)benzene-1,4-diol. S-Adenosyl-L-methionine + 2-Methoxy-6-all-trans-polyprenyl-1,4-benzoquinol <=> S-Adenosyl-L-homocysteine + 5-Methoxy-2-methyl-3-(all-trans-polyprenyl)benzene-1,4-diol (R09737, EC 2.1.1.201). Catalysed by demethylmenaquinone methyltransferase / 2-methoxy-6-polyprenyl-1,4-benzoquinol methylase: E2636_09435.
D-Xylulose <=> D-Xylulose 5-phosphate. ATP + D-Xylulose <=> ADP + D-Xylulose 5-phosphate (R01639, EC 2.7.1.17). Catalysed by xylulokinase: xylB (E2636_16525).
Oxaloacetate <=> L-Aspartate. L-Aspartate + 2-Oxoglutarate <=> Oxaloacetate + L-Glutamate (R00355, EC 2.6.1.1). Catalysed by aspartate aminotransferase: E2636_09255.
N-Acetyl-L-citrulline <=> L-Citrulline. N-Acetyl-L-citrulline + H2O <=> Acetate + L-Citrulline (R09107, EC 3.5.1.16). Catalysed by acetylornithine deacetylase: E2636_15695.
Anthraniloyl-CoA <=> 2-Methylquinolin-4-ol. Anthraniloyl-CoA + 2 Malonyl-CoA <=> 2-Methylquinolin-4-ol + 3 CO2 + 3 CoA (R12049, EC 2.3.1.-). Catalysed by acyl carrier protein: acpP (E2636_10225).
Indoleglycerol phosphate <=> Indole. Indoleglycerol phosphate <=> Indole + D-Glyceraldehyde 3-phosphate (R02340, EC 4.2.1.20). Catalysed by tryptophan synthase alpha chain: E2636_17425; tryptophan synthase beta chain: trpB.
Acetate <=> Acetyl-CoA. ATP + Acetate + CoA <=> AMP + Diphosphate + Acetyl-CoA (R00235, EC 6.2.1.1). Catalysed by acetyl-CoA synthetase: E2636_00310, acsA (E2636_03485), acsA (E2636_05705), E2636_14720.
D-Galactonate <=> 2-Dehydro-3-deoxy-D-galactonate. D-Galactonate <=> 2-Dehydro-3-deoxy-D-galactonate + H2O (R03033, EC 4.2.1.6). Catalysed by galactonate dehydratase: dgoD (E2636_15620).
2-[(L-Alanin-3-ylcarbamoyl)methyl]-2-hydroxybutanedioate <=> 2-[(2-Aminoethylcarbamoyl)methyl]-2-hydroxybutanedioate. 2-[(L-Alanin-3-ylcarbamoyl)methyl]-2-hydroxybutanedioate <=> 2-[(2-Aminoethylcarbamoyl)methyl]-2-hydroxybutanedioate + CO2 (R12309, EC 4.1.1.117). Catalysed by 2-[(L-alanin-3-ylcarbamoyl)methyl]-2-hydroxybutanedioate decarboxylase: E2636_16075.
Thiamin monophosphate <=> Thiamine. Thiamin monophosphate + H2O <=> Thiamine + Orthophosphate (R02135, EC 3.1.3.1, 3.1.3.100). Catalysed by alkaline phosphatase: E2636_16040; ribosome biogenesis GTPase / thiamine phosphate phosphatase: rsgA (E2636_04320), rsgA (E2636_10295).
Thiamine <=> Thiamin diphosphate. ATP + Thiamine <=> AMP + Thiamin diphosphate (R00619, EC 2.7.6.2). Catalysed by thiamine pyrophosphokinase: E2636_10285.
UDP-N-acetyl-alpha-D-glucosamine <=> UDP-2-acetamido-4-dehydro-2,6-dideoxyglucose. UDP-N-acetyl-alpha-D-glucosamine <=> UDP-2-acetamido-4-dehydro-2,6-dideoxyglucose + H2O (R10266, EC 4.2.1.135). Catalysed by UDP-N-acetylglucosamine 4,6-dehydratase: E2636_13075.
2-trans,6-trans-Farnesal <=> Farnesoic acid. 2-trans,6-trans-Farnesal + NAD+ + H2O <=> Farnesoic acid + NADH + H+ (R08146, EC 1.2.1.3). Catalysed by aldehyde dehydrogenase (NAD+): E2636_08240, E2636_11065.
L-Threonine <=> 2-Oxobutanoate. L-Threonine <=> 2-Oxobutanoate + Ammonia (R00996, EC 4.3.1.19). Catalysed by threonine dehydratase: E2636_00800, eutB (E2636_15875).
7,8-Dihydroneopterin 3'-triphosphate <=> 6-Pyruvoyltetrahydropterin. 7,8-Dihydroneopterin 3'-triphosphate <=> 6-Pyruvoyltetrahydropterin + Triphosphate (R04286, EC 4.2.3.12). Catalysed by 6-pyruvoyltetrahydropterin/6-carboxytetrahydropterin synthase: queD.
Ammonia <=> L-Glutamine. ATP + L-Glutamate + Ammonia <=> ADP + Orthophosphate + L-Glutamine (R00253, EC 6.3.1.2). Catalysed by glutamine synthetase: glnA (E2636_09765).
(2R)-3-Sulfolactate <=> 3-Sulfopyruvate. (2R)-3-Sulfolactate + NAD+ <=> 3-Sulfopyruvate + NADH + H+ (R07136, EC 1.1.1.37). Catalysed by malate dehydrogenase: mdh.
L-Arginine <=> L-Ornithine + Urea. L-Arginine + H2O <=> L-Ornithine + Urea (R00551, EC 3.5.3.1). Catalysed by arginase: rocF (E2636_01090).
L-Tyrosine <=> 3-(4-Hydroxyphenyl)pyruvate. L-Tyrosine + H2O + Oxygen <=> 3-(4-Hydroxyphenyl)pyruvate + Ammonia + Hydrogen peroxide (R00729, EC 1.4.3.2). Catalysed by L-amino-acid oxidase: E2636_12345.
Propanoyl-CoA <=> Propenoyl-CoA. Electron-transferring flavoprotein + Propanoyl-CoA <=> Reduced electron-transferring flavoprotein + Propenoyl-CoA (R04432, EC 1.3.8.1). Catalysed by butyryl-CoA dehydrogenase: E2636_13605.
3-Oxopropanoate <=> Acetyl-CoA. 3-Oxopropanoate + CoA + NAD+ <=> Acetyl-CoA + CO2 + NADH + H+ (R00705, EC 1.2.1.18, 1.2.1.27). Catalysed by malonate-semialdehyde dehydrogenase (acetylating) / methylmalonate-semialdehyde dehydrogenase: E2636_03390, E2636_09130.
3-Oxopropanoate <=> Acetyl-CoA. 3-Oxopropanoate + CoA + NADP+ <=> Acetyl-CoA + CO2 + NADPH + H+ (R00706, EC 1.2.1.18). Catalysed by malonate-semialdehyde dehydrogenase (acetylating) / methylmalonate-semialdehyde dehydrogenase: E2636_03390, E2636_09130.
Octaketide bicyclic intermediate <=> (S)-Chiral alcohol. Octaketide bicyclic intermediate + NADPH + H+ <=> (S)-Chiral alcohol + NADP+ (R09306, EC 1.1.1.-). Catalysed by ketoreductase RED1: E2636_01580.
(S)-Chiral alcohol <=> (S)-Hemiketal (R09307). Catalysed by ketoreductase RED1: E2636_01580.
(S)-Hemiketal <=> (S)-DNPA. (S)-Hemiketal <=> (S)-DNPA + H2O (R09308, EC 4.2.1.-). Catalysed by ketoreductase RED1: E2636_01580.
Acetoacetate <=> (R)-3-Hydroxybutanoate. (R)-3-Hydroxybutanoate + NAD+ <=> Acetoacetate + NADH + H+ (R01361, EC 1.1.1.30). Catalysed by 3-hydroxybutyrate dehydrogenase: E2636_05560.
L-Serine <=> Pyruvate. L-Serine <=> Pyruvate + Ammonia (R00220, EC 4.3.1.17, 4.3.1.19). Catalysed by L-serine dehydratase: sdaAA (E2636_10255), sdaAB (E2636_10260); threonine dehydratase: E2636_00800, eutB.
3-Aminopropanal <=> beta-Alanine. 3-Aminopropanal + NAD+ + H2O <=> beta-Alanine + NADH + H+ (R00904, EC 1.2.1.3). Catalysed by aldehyde dehydrogenase (NAD+): E2636_08240, E2636_11065.
Decaprenol phosphate + UDP-N-acetyl-D-glucosamine <=> GlcNAc-pyrophosphoryldecaprenol. UDP-N-acetyl-D-glucosamine + Decaprenol phosphate <=> UMP + GlcNAc-pyrophosphoryldecaprenol (R12075, EC 2.7.8.35). Catalysed by UDP-GlcNAc:undecaprenyl-phosphate/decaprenyl-phosphate GlcNAc-1-phosphate transferase: E2636_11710.
S-Adenosyl-L-methionine <=> S-Adenosyl-L-homocysteine. S-Adenosyl-L-methionine + DNA cytosine <=> S-Adenosyl-L-homocysteine + 5-Methylcytosine in DNA (R04858, EC 2.1.1.37). Catalysed by DNA (cytosine-5)-methyltransferase 1: E2636_00385, dcm (E2636_00430).
1D-myo-Inositol 3-phosphate <=> myo-Inositol. 1D-myo-Inositol 3-phosphate + H2O <=> myo-Inositol + Orthophosphate (R01187, EC 3.1.3.25). Catalysed by myo-inositol-1(or 4)-monophosphatase: E2636_10750.
N4-Acetylaminobutanal <=> 4-Acetamidobutanoate. N4-Acetylaminobutanal + NAD+ + H2O <=> 4-Acetamidobutanoate + NADH + H+ (R05050, EC 1.2.1.3). Catalysed by aldehyde dehydrogenase (NAD+): E2636_08240, E2636_11065.
UDP-alpha-D-galactose <=> UDP-glucose. UDP-glucose <=> UDP-alpha-D-galactose (R00291, EC 5.1.3.2). Catalysed by UDP-glucose 4-epimerase: galE (E2636_12990).
2-Oxo-2,3-dihydrofuran-5-acetate <=> 3-Oxoadipate. 2-Oxo-2,3-dihydrofuran-5-acetate + H2O <=> 3-Oxoadipate (R02991, EC 3.1.1.24). Catalysed by 3-oxoadipate enol-lactonase: E2636_13700.
1-Acyl-sn-glycerol 3-phosphate <=> Phosphatidate. Phosphatidate + CoA <=> 1-Acyl-sn-glycerol 3-phosphate + Acyl-CoA (R02241, EC 2.3.1.51). Catalysed by 1-acyl-sn-glycerol-3-phosphate acyltransferase: E2636_09495.
[Lipoyl-carrier protein E2]-N6-octanoyl-L-lysine <=> Enzyme N6-(dihydrolipoyl)lysine. [Lipoyl-carrier protein E2]-N6-octanoyl-L-lysine + [Fe-S] cluster scaffold protein carrying a [4Fe-4S]2+ cluster + 2 S-Adenosyl-L-methionine + 2 Reduced [2Fe-2S] ferredoxin + 8 H+ <=> Enzyme N6-(dihydrolipoyl)lysine + [Fe-S] cluster scaffold protein + 2 Hydrogen sulfide + 4 Fe2+ + 2 L-Methionine + 2 5'-Deoxyadenosine + 2 Oxidized [2Fe-2S] ferredoxin (R12423, EC 2.8.1.8). Catalysed by lipoyl synthase: lipA.
2,5-Dioxopentanoate <=> 2-Oxoglutarate. 2,5-Dioxopentanoate + NADP+ + H2O <=> 2-Oxoglutarate + NADPH + H+ (R00264, EC 1.2.1.3). Catalysed by aldehyde dehydrogenase (NAD+): E2636_08240, E2636_11065.
Ectoine <=> N(alpha)-Acetyl-L-2,4-diaminobutyrate. Ectoine + H2O <=> N(alpha)-Acetyl-L-2,4-diaminobutyrate (R09800, EC 3.5.4.44). Catalysed by ectoine hydrolase: E2636_15860.
alpha-D-Glucose 6-phosphate <=> D-Glucose 1-phosphate. D-Glucose 1-phosphate <=> alpha-D-Glucose 6-phosphate (R00959, EC 5.4.2.2). Catalysed by phosphoglucomutase: E2636_04300.
Fe-coproporphyrin III <=> Heme. Fe-coproporphyrin III + 2 S-Adenosyl-L-methionine <=> Heme + 2 CO2 + 2 5'-Deoxyadenosine + 2 L-Methionine (R12002, EC 1.3.98.6). Catalysed by AdoMet-dependent heme synthase: E2636_16300.
L-Arogenate <=> L-Phenylalanine. L-Arogenate <=> L-Phenylalanine + H2O + CO2 (R00691, EC 4.2.1.51). Catalysed by prephenate dehydratase: pheA.
L-Glutamate 5-semialdehyde <=> L-Glutamate. L-Glutamate 5-semialdehyde + NADP+ + H2O <=> L-Glutamate + NADPH + H+ (R13148, EC 1.2.1.88). Catalysed by 1-pyrroline-5-carboxylate dehydrogenase: pruA (E2636_05265).
D-Glucose 1-phosphate <=> D-Glucose 6-phosphate (R08639, EC 5.4.2.2). Catalysed by phosphoglucomutase: E2636_04300.
Thiosulfate <=> Tetrathionate. 2 Thiosulfate + 2 Ferricytochrome c <=> Tetrathionate + 2 Ferrocytochrome c (R00029, EC 1.8.2.2). Catalysed by thiosulfate dehydrogenase: E2636_03180.
Hexadecanoic acid <=> Palmitoyl-CoA. ATP + Hexadecanoic acid + CoA <=> AMP + Palmitoyl-CoA + Diphosphate (R01280, EC 6.2.1.3). Catalysed by long-chain-fatty-acid---CoA ligase: E2636_04590, E2636_06100, E2636_11830.
D-Ribose 5-phosphate <=> 5-Phospho-alpha-D-ribose 1-diphosphate. ATP + D-Ribose 5-phosphate <=> AMP + 5-Phospho-alpha-D-ribose 1-diphosphate (R01049, EC 2.7.6.1). Catalysed by ribose-phosphate pyrophosphokinase: E2636_18330.
D-Ribose 5-phosphate + D-Glyceraldehyde 3-phosphate + L-Glutamine <=> Pyridoxal phosphate. D-Ribose 5-phosphate + D-Glyceraldehyde 3-phosphate + L-Glutamine <=> Pyridoxal phosphate + L-Glutamate + 3 H2O + Orthophosphate (R10089, EC 4.3.3.6). Catalysed by pyridoxal 5'-phosphate synthase pdxS subunit: pdxS (E2636_18115); pyridoxal 5'-phosphate synthase pdxT subunit: pdxT (E2636_18120).
2-Oxoadipate <=> Glutaryl-CoA. 2-Oxoadipate + CoA + NAD+ <=> Glutaryl-CoA + CO2 + NADH + H+ (R01933, EC 1.2.1.-). Catalysed by dihydrolipoyl dehydrogenase: lpdA, E2636_08180; 2-oxoglutarate dehydrogenase E2 component (dihydrolipoamide succinyltransferase): odhB.
4,4'-Diapophytoene <=> 4,4'-Diaponeurosporene. 4,4'-Diapophytoene + 3 FAD <=> 4,4'-Diaponeurosporene + 3 FADH2 (R07653, EC 1.3.8.2). Catalysed by 4,4'-diapophytoene desaturase: crtI (E2636_00230).
Malonyl-[acyl-carrier protein] + Hexadecanoyl-[acp] <=> 3-Oxostearoyl-[acp]. Hexadecanoyl-[acp] + Malonyl-[acyl-carrier protein] <=> 3-Oxostearoyl-[acp] + Acyl-carrier protein + CO2 (R07762, EC 2.3.1.179). Catalysed by 3-oxoacyl-[acyl-carrier-protein] synthase II: fabF.
3-Oxostearoyl-[acp] <=> (3R)-3-Hydroxyoctadecanoyl-[acyl-carrier protein]. 3-Oxostearoyl-[acp] + NADPH + H+ <=> (3R)-3-Hydroxyoctadecanoyl-[acyl-carrier protein] + NADP+ (R07763, EC 1.1.1.100). Catalysed by 3-oxoacyl-[acyl-carrier protein] reductase: E2636_01505, fabG, E2636_09930, E2636_16360.
(3R)-3-Hydroxyoctadecanoyl-[acyl-carrier protein] <=> (2E)-Octadecenoyl-[acp]. (3R)-3-Hydroxyoctadecanoyl-[acyl-carrier protein] <=> (2E)-Octadecenoyl-[acp] + H2O (R07764, EC 2.3.1.-, 4.2.1.-). Catalysed by 3-hydroxyacyl-[acyl-carrier-protein] dehydratase: fabZ.
(2E)-Octadecenoyl-[acp] <=> Octadecanoyl-[acyl-carrier protein]. (2E)-Octadecenoyl-[acp] + NADH + H+ <=> Octadecanoyl-[acyl-carrier protein] + NAD+ (R07765, EC 1.3.1.9). Catalysed by enoyl-[acyl-carrier protein] reductase I: fabI; enoyl-[acyl-carrier protein] reductase II: E2636_08210.
Octanoic acid <=> [Lipoyl-carrier protein E2]-N6-octanoyl-L-lysine. ATP + Octanoic acid + Lipoyl-carrier protein E2 <=> [Lipoyl-carrier protein E2]-N6-octanoyl-L-lysine + AMP + Diphosphate (R12429, EC 6.3.1.20). Catalysed by lipoate---protein ligase: E2636_04565.
Retinol <=> Retinal. Retinol + NAD+ <=> Retinal + NADH + H+ (R02124, EC 1.1.1.1). Catalysed by S-(hydroxymethyl)glutathione dehydrogenase / alcohol dehydrogenase: E2636_17140.
CoA <=> Acyl-carrier protein. CoA + Apo-[acyl-carrier protein] <=> Adenosine 3',5'-bisphosphate + Acyl-carrier protein (R01625, EC 2.7.8.7). Catalysed by holo-[acyl-carrier protein] synthase: E2636_02175.
Hexadecanoyl-[acp] <=> Hexadecenoyl-[acyl-carrier protein]. Hexadecanoyl-[acp] + 2 Reduced ferredoxin + Oxygen + 2 H+ <=> Hexadecenoyl-[acyl-carrier protein] + 2 Oxidized ferredoxin + 2 H2O (R08161, EC 1.14.19.2). Catalysed by acyl-[acyl-carrier protein] desaturase: E2636_11105.
Acetoacetyl-CoA <=> (S)-3-Hydroxybutanoyl-CoA. (S)-3-Hydroxybutanoyl-CoA + NADP+ <=> Acetoacetyl-CoA + NADPH + H+ (R01976, EC 1.1.1.157). Catalysed by 3-hydroxybutyryl-CoA dehydrogenase: E2636_08235, E2636_13615.
(R)-3-Hydroxybutanoyl-CoA <=> Poly-beta-hydroxybutyrate. n (R)-3-Hydroxybutanoyl-CoA <=> Poly-beta-hydroxybutyrate + n CoA (R04254, EC 2.3.1.304). Catalysed by poly[(R)-3-hydroxyalkanoate] polymerase subunit PhaC: phaC (E2636_08785).
3-Oxopropanoate <=> beta-Alanine. beta-Alanine + 2-Oxoglutarate <=> 3-Oxopropanoate + L-Glutamate (R00908, EC 2.6.1.19). Catalysed by 4-aminobutyrate aminotransferase: E2636_14435.
Propanoyl-CoA <=> Propanoyl phosphate. Propanoyl-CoA + Orthophosphate <=> Propanoyl phosphate + CoA (R00921, EC 2.3.1.8). Catalysed by phosphate acetyltransferase: pta; putative phosphotransacetylase: pduL.
Propanoyl-CoA <=> 2-Methylacetoacetyl-CoA. Propanoyl-CoA + Acetyl-CoA <=> CoA + 2-Methylacetoacetyl-CoA (R00927, EC 2.3.1.16). Catalysed by acetyl-CoA acyltransferase: E2636_04975, E2636_14240.
Propanoyl-CoA <=> Enzyme N6-(S-propyldihydrolipoyl)lysine. Propanoyl-CoA + Enzyme N6-(dihydrolipoyl)lysine <=> CoA + Enzyme N6-(S-propyldihydrolipoyl)lysine (R10998, EC 2.3.1.168). Catalysed by 2-oxoisovalerate dehydrogenase E2 component (dihydrolipoyl transacylase): E2636_07365, E2636_08185.
Fumarate <=> L-Aspartate. L-Aspartate <=> Fumarate + Ammonia (R00490, EC 4.3.1.1). Catalysed by aspartate ammonia-lyase: aspA (E2636_15870).
L-Glutamate <=> L-Glutamine. L-Glutamine + H2O <=> L-Glutamate + Ammonia (R00256, EC 3.5.1.2, 6.3.5.5). Catalysed by carbamoyl-phosphate synthase large subunit: carB, E2636_13045; carbamoyl-phosphate synthase small subunit: carA; phosphoribosylformylglycinamidine synthase subunit PurQ / glutaminase: purQ.
2-Oxoglutaramate <=> 2-Oxoglutarate. 2-Oxoglutaramate + H2O <=> 2-Oxoglutarate + Ammonia (R00269, EC 3.5.1.3). Catalysed by omega-amidase: E2636_00040.
L-Glutamate <=> D-Glutamate (R00260, EC 5.1.1.3). Catalysed by glutamate racemase: racE (E2636_06185).
2-Oxoglutarate <=> L-Glutamate. 2 L-Glutamate + NADP+ <=> L-Glutamine + 2-Oxoglutarate + NADPH + H+ (R00114, EC 1.4.1.13). Catalysed by glutamate synthase (NADPH) large chain: gltB; glutamate synthase (NADPH) small chain: E2636_17110.
L-Glutamate <=> (S)-1-Pyrroline-5-carboxylate. (S)-1-Pyrroline-5-carboxylate + NAD+ + 2 H2O <=> L-Glutamate + NADH + H+ (R00707, EC 1.2.1.88). Catalysed by 1-pyrroline-5-carboxylate dehydrogenase: pruA.
2-Oxoglutarate <=> L-Glutamate. L-Glutamate + NAD+ + H2O <=> 2-Oxoglutarate + Ammonia + NADH + H+ (R00243, EC 1.4.1.2, 1.4.1.3). Catalysed by glutamate dehydrogenase: E2636_05275; glutamate dehydrogenase (NAD(P)+): E2636_14840.
Glyoxylate <=> Glycolate. Glycolate + NADP+ <=> Glyoxylate + NADPH + H+ (R00465, EC 1.1.1.79). Catalysed by glyoxylate/hydroxypyruvate/2-ketogluconate reductase: E2636_15595.
(4R)-4-Hydroxy-2-oxoglutarate <=> L-erythro-4-Hydroxyglutamate. L-erythro-4-Hydroxyglutamate + 2-Oxoglutarate <=> (4R)-4-Hydroxy-2-oxoglutarate + L-Glutamate (R05052, EC 2.6.1.1). Catalysed by aspartate aminotransferase: E2636_09255.
L-erythro-4-Hydroxyglutamate <=> L-1-Pyrroline-3-hydroxy-5-carboxylate. L-1-Pyrroline-3-hydroxy-5-carboxylate + NAD+ + 2 H2O <=> L-erythro-4-Hydroxyglutamate + NADH + H+ (R04444, EC 1.2.1.88). Catalysed by 1-pyrroline-5-carboxylate dehydrogenase: pruA.
L-erythro-4-Hydroxyglutamate <=> L-1-Pyrroline-3-hydroxy-5-carboxylate. L-1-Pyrroline-3-hydroxy-5-carboxylate + NADP+ + 2 H2O <=> L-erythro-4-Hydroxyglutamate + NADPH + H+ (R04445, EC 1.2.1.88). Catalysed by 1-pyrroline-5-carboxylate dehydrogenase: pruA.
L-erythro-4-Hydroxyglutamate <=> L-4-Hydroxyglutamate semialdehyde. L-erythro-4-Hydroxyglutamate + NADH + H+ <=> L-4-Hydroxyglutamate semialdehyde + NAD+ + H2O (R05051, EC 1.2.1.88). Catalysed by 1-pyrroline-5-carboxylate dehydrogenase: pruA.
(4R)-4-Hydroxy-2-oxoglutarate <=> L-erythro-4-Hydroxyglutamate. D-Aspartate + (4R)-4-Hydroxy-2-oxoglutarate <=> Oxaloacetate + L-erythro-4-Hydroxyglutamate (R05053, EC 2.6.1.21). Catalysed by D-alanine transaminase: dat (E2636_05595).
Glyoxylate <=> Glycolate. Glycolate + Acceptor <=> Glyoxylate + Reduced acceptor (R00476, EC 1.1.99.14). Catalysed by glycolate dehydrogenase FAD-linked subunit: E2636_12085, E2636_15450; glycolate dehydrogenase FAD-binding subunit: E2636_15460; glycolate dehydrogenase iron-sulfur subunit: E2636_12080, E2636_15455.
Pyridoxine <=> Pyridoxine phosphate. ATP + Pyridoxine <=> ADP + Pyridoxine phosphate (R01909, EC 2.7.1.35). Catalysed by pyridoxine kinase: pdxK (E2636_13835).
Glycine <=> L-2-Amino-3-oxobutanoic acid. Acetyl-CoA + Glycine <=> CoA + L-2-Amino-3-oxobutanoic acid (R00371, EC 2.3.1.29). Catalysed by glycine C-acetyltransferase: E2636_13885.
L-Aspartate <=> D-Aspartate (R00491, EC 5.1.1.13). Catalysed by aspartate racemase: E2636_03845.
Acetate <=> Acetyl adenylate. ATP + Acetate <=> Diphosphate + Acetyl adenylate (R00316, EC 6.2.1.1). Catalysed by acetyl-CoA synthetase: E2636_00310, acsA, E2636_14720.
Acetyl adenylate <=> Acetyl-CoA. Acetyl adenylate + CoA <=> AMP + Acetyl-CoA (R00236, EC 6.2.1.1). Catalysed by acetyl-CoA synthetase: E2636_00310, acsA, E2636_14720.
Acetaldehyde <=> Acetate. Acetaldehyde + NAD+ + H2O <=> Acetate + NADH + H+ (R00710, EC 1.2.1.3). Catalysed by aldehyde dehydrogenase (NAD+): E2636_08240, E2636_11065.
Acetaldehyde <=> Acetate. Acetaldehyde + NADP+ + H2O <=> Acetate + NADPH + H+ (R00711, EC 1.2.1.-). Catalysed by aldehyde dehydrogenase: E2636_17505.
Pyruvate <=> (R)-Lactate. (R)-Lactate + 2 Ferricytochrome c <=> Pyruvate + 2 Ferrocytochrome c + 2 H+ (R00197, EC 1.1.2.4). Catalysed by D-lactate dehydrogenase (cytochrome): E2636_15320.
Pyruvate <=> Acetyl-CoA. Pyruvate + CoA + NAD+ <=> Acetyl-CoA + CO2 + NADH + H+ (R00209, EC 1.2.1.104). Catalysed by pyruvate dehydrogenase E1 component subunit alpha: pdhA (E2636_10805); pyruvate dehydrogenase E1 component subunit beta: E2636_10800; dihydrolipoyl dehydrogenase: lpdA, E2636_08180; pyruvate dehydrogenase E2 component (dihydrolipoyllysine-residue acetyltransferase): E2636_10795.
Pyruvate <=> (S)-Lactate. (S)-Lactate + NAD+ <=> Pyruvate + NADH + H+ (R00703, EC 1.1.1.27). Catalysed by L-lactate dehydrogenase: E2636_02865.
Pyruvate <=> L-Cysteine. L-Cysteine + H2O <=> Hydrogen sulfide + Pyruvate + Ammonia (R00782, EC 4.4.1.1, 4.4.1.13). Catalysed by cysteine-S-conjugate beta-lyase: E2636_05230; cystathionine gamma-lyase / homocysteine desulfhydrase: E2636_04660.
L-Cystine <=> Thiocysteine. L-Cystine + H2O <=> Pyruvate + Ammonia + Thiocysteine (R02408, EC 4.4.1.1, 4.4.1.13). Catalysed by cysteine-S-conjugate beta-lyase: E2636_05230; cystathionine gamma-lyase / homocysteine desulfhydrase: E2636_04660.
L-Cysteate <=> 3-Sulfopyruvate. L-Cysteate + 2-Oxoglutarate <=> 3-Sulfopyruvate + L-Glutamate (R02433, EC 2.6.1.1). Catalysed by aspartate aminotransferase: E2636_09255.
Pyruvate <=> D-Alanine. D-Alanine + 2-Oxoglutarate <=> Pyruvate + D-Glutamate (R01148, EC 2.6.1.21). Catalysed by D-alanine transaminase: dat.
D-Alanine <=> D-Alanyl-D-alanine. ATP + 2 D-Alanine <=> ADP + Orthophosphate + D-Alanyl-D-alanine (R01150, EC 6.3.2.4). Catalysed by D-alanine-D-alanine ligase: E2636_02140.
Pyruvate <=> D-Alanine. D-Amino acid + Pyruvate <=> 2-Oxo acid + D-Alanine (R01344, EC 2.6.1.21). Catalysed by D-alanine transaminase: dat.
Pyruvate <=> Mercaptopyruvate. Mercaptopyruvate + Thioredoxin <=> Hydrogen sulfide + Pyruvate + Thioredoxin disulfide (R03105, EC 2.8.1.2). Catalysed by thiosulfate/3-mercaptopyruvate sulfurtransferase: E2636_08705.
L-Cysteine <=> D-Cysteine (R00903, EC 5.1.1.10). Catalysed by amino-acid racemase: E2636_02755.
D-Cysteine <=> Pyruvate. D-Cysteine + H2O <=> Hydrogen sulfide + Ammonia + Pyruvate (R01874, EC 4.4.1.15). Catalysed by D-cysteine desulfhydrase: E2636_12405, E2636_13050.
3-Sulfinylpyruvate <=> 3-Sulfino-L-alanine. 3-Sulfino-L-alanine + 2-Oxoglutarate <=> 3-Sulfinylpyruvate + L-Glutamate (R02619, EC 2.6.1.1). Catalysed by aspartate aminotransferase: E2636_09255.
L-Cysteine + [Enzyme]-cysteine <=> [Enzyme]-S-sulfanylcysteine. [Enzyme]-cysteine + L-Cysteine <=> [Enzyme]-S-sulfanylcysteine + L-Alanine (R07460, EC 2.8.1.7). Catalysed by cysteine desulfurase: E2636_04610, E2636_05755, E2636_06660.
Taurine <=> Sulfoacetaldehyde. Taurine + Pyruvate <=> Sulfoacetaldehyde + L-Alanine (R05652, EC 2.6.1.77). Catalysed by taurine-pyruvate aminotransferase: E2636_14835.
Mercaptopyruvate <=> L-Cysteine. L-Cysteine + 2-Oxoglutarate <=> Mercaptopyruvate + Glutamate (R00896, EC 2.6.1.1). Catalysed by aspartate aminotransferase: E2636_09255.
Phosphoenolpyruvate <=> Pyruvate. Nucleoside triphosphate + Pyruvate <=> NDP + Phosphoenolpyruvate (R02320, EC 2.7.1.40). Catalysed by pyruvate kinase: pyk.
Oxaloacetate <=> L-Aspartate. L-Aspartate + H2O + Oxygen <=> Oxaloacetate + Ammonia + Hydrogen peroxide (R00357, EC 1.4.3.16, 1.4.3.2). Catalysed by L-aspartate oxidase: nadB; L-amino-acid oxidase: E2636_12345.
L-Threonine O-3-phosphate <=> D-1-Aminopropan-2-ol O-phosphate. L-Threonine O-3-phosphate <=> D-1-Aminopropan-2-ol O-phosphate + CO2 (R06530, EC 4.1.1.81). Catalysed by threonine-phosphate decarboxylase: E2636_13675.
Glyoxylate <=> Glycolate. Glycolate + NAD+ <=> Glyoxylate + NADH + H+ (R00717, EC 1.1.1.26). Catalysed by glyoxylate reductase: E2636_12410.
2-Oxoglutarate <=> Succinyl-CoA. 2-Oxoglutarate + CoA + NAD+ <=> Succinyl-CoA + CO2 + NADH + H+ (R08549, EC 1.2.1.105). Catalysed by 2-oxoglutarate dehydrogenase E1 component: E2636_08480; dihydrolipoyl dehydrogenase: lpdA, E2636_08180; 2-oxoglutarate dehydrogenase E2 component (dihydrolipoamide succinyltransferase): odhB.
D-Glutamate <=> D-Glutamine. D-Glutamine + H2O <=> D-Glutamate + Ammonia (R01579, EC 3.5.1.2). Catalysed by phosphoribosylformylglycinamidine synthase subunit PurQ / glutaminase: purQ.
L-Glutamine <=> D-Glutamine (R00579, EC 5.1.1.10). Catalysed by amino-acid racemase: E2636_02755.
trans,trans-Farnesyl diphosphate <=> Squalene. 2 trans,trans-Farnesyl diphosphate + NADPH + H+ <=> Squalene + 2 Diphosphate + NADP+ (R06223, EC 2.5.1.21). Catalysed by farnesyl-diphosphate farnesyltransferase: E2636_14775.
2-Hydroxy-6-oxoocta-2,4,7-trienoate <=> 3-Vinylcatechol. 3-Vinylcatechol + Oxygen <=> 2-Hydroxy-6-oxoocta-2,4,7-trienoate (R05404, EC 1.13.11.2). Catalysed by catechol 2,3-dioxygenase: E2636_14660.
2-Methylpropanoyl-CoA <=> 2-Methylprop-2-enoyl-CoA. 2-Methylpropanoyl-CoA + Acceptor <=> 2-Methylprop-2-enoyl-CoA + Reduced acceptor (R02661, EC 1.3.8.1, 1.3.8.7). Catalysed by butyryl-CoA dehydrogenase: E2636_13605; acyl-CoA dehydrogenase: E2636_14230.
2-Methylprop-2-enoyl-CoA <=> (S)-3-Hydroxyisobutyryl-CoA. 2-Methylprop-2-enoyl-CoA + H2O <=> (S)-3-Hydroxyisobutyryl-CoA (R04224, EC 4.2.1.17). Catalysed by enoyl-CoA hydratase: E2636_08250.
(S)-Methylmalonate semialdehyde <=> Propanoyl-CoA. (S)-Methylmalonate semialdehyde + CoA + NAD+ <=> Propanoyl-CoA + CO2 + NADH + H+ (R00935, EC 1.2.1.27). Catalysed by malonate-semialdehyde dehydrogenase (acetylating) / methylmalonate-semialdehyde dehydrogenase: E2636_03390, E2636_09130.
(S)-Methylmalonate semialdehyde <=> Methylmalonate. (S)-Methylmalonate semialdehyde + NAD+ + H2O <=> Methylmalonate + NADH + H+ (R03869, EC 1.2.1.3). Catalysed by aldehyde dehydrogenase (NAD+): E2636_08240, E2636_11065.
2-Methylpropanoyl-CoA <=> [Dihydrolipoyllysine-residue (2-methylpropanoyl)transferase] S-(2-methylpropanoyl)dihydrolipoyllysine. 2-Methylpropanoyl-CoA + Enzyme N6-(dihydrolipoyl)lysine <=> CoA + [Dihydrolipoyllysine-residue (2-methylpropanoyl)transferase] S-(2-methylpropanoyl)dihydrolipoyllysine (R02662, EC 2.3.1.168). Catalysed by 2-oxoisovalerate dehydrogenase E2 component (dihydrolipoyl transacylase): E2636_07365, E2636_08185.
D-Phenylalanine <=> Phenylpyruvate. D-Phenylalanine + 2-Oxoglutarate <=> Phenylpyruvate + D-Glutamate (R01582, EC 2.6.1.21). Catalysed by D-alanine transaminase: dat.
L-Phenylalanine <=> Phenylpyruvate. L-Phenylalanine + H2O + NAD+ <=> Phenylpyruvate + Ammonia + NADH + H+ (R00688, EC 1.4.1.20). Catalysed by phenylalanine dehydrogenase: E2636_08200.
L-Phenylalanine <=> Phenylpyruvate. L-Phenylalanine + H2O + Oxygen <=> Phenylpyruvate + Ammonia + Hydrogen peroxide (R00689, EC 1.4.3.2). Catalysed by L-amino-acid oxidase: E2636_12345.
2-Phenylacetamide <=> Phenylacetic acid. 2-Phenylacetamide + H2O <=> Phenylacetic acid + Ammonia (R02540, EC 3.5.1.4). Catalysed by amidase: E2636_13800, E2636_16425.
L-Phenylalanine <=> 2-Phenylacetamide. L-Phenylalanine + Oxygen <=> 2-Phenylacetamide + CO2 (R00698, EC 1.11.1.21). Catalysed by catalase-peroxidase: katG (E2636_01265), katG (E2636_17835).
L-Tyrosine <=> 3-(4-Hydroxyphenyl)pyruvate. L-Tyrosine + H2O + NAD+ <=> 3-(4-Hydroxyphenyl)pyruvate + Ammonia + NADH + H+ (R09830, EC 1.4.1.20). Catalysed by phenylalanine dehydrogenase: E2636_08200.
4-Hydroxyphenylacetate <=> 3,4-Dihydroxyphenylacetate. 4-Hydroxyphenylacetate + Oxygen + NADH + H+ <=> 3,4-Dihydroxyphenylacetate + NAD+ + H2O (R02698, EC 1.14.14.9). Catalysed by 4-hydroxyphenylacetate 3-monooxygenase: hpaB (E2636_09660), hpaB (E2636_17240).
Ferulate <=> Feruloyl-CoA. Ferulate + CoA + ATP <=> Feruloyl-CoA + Products of ATP breakdown (R05744, EC 6.2.1.34). Catalysed by trans-feruloyl-CoA synthase: E2636_07915.
4-Coumaryl alcohol <=> p-Hydroxyphenyl lignin (R04007, EC 1.11.1.21). Catalysed by catalase-peroxidase: katG.
Coniferyl alcohol <=> Guaiacyl lignin (R02596, EC 1.11.1.21). Catalysed by catalase-peroxidase: katG.
Sinapyl alcohol <=> Syringyl lignin (R03919, EC 1.11.1.21). Catalysed by catalase-peroxidase: katG.
Itaconate <=> Itaconyl-CoA. ATP + Itaconate + CoA <=> ADP + Orthophosphate + Itaconyl-CoA (R02404, EC 6.2.1.5). Catalysed by succinyl-CoA synthetase alpha subunit: sucD; succinyl-CoA synthetase beta subunit: sucC.
Glycerone phosphate <=> Methylglyoxal. Glycerone phosphate <=> Methylglyoxal + Orthophosphate (R01016, EC 4.2.3.3). Catalysed by methylglyoxal synthase: mgsA (E2636_09335).
GTP <=> Guanosine 3'-diphosphate 5'-triphosphate. ATP + GTP <=> AMP + Guanosine 3'-diphosphate 5'-triphosphate (R00429, EC 2.7.6.5). Catalysed by GTP diphosphokinase / guanosine-3',5'-bis(diphosphate) 3'-diphosphatase: E2636_06580; GTP pyrophosphokinase: E2636_11315.
Guanosine 3'-diphosphate 5'-triphosphate <=> Guanosine 3',5'-bis(diphosphate). Guanosine 3'-diphosphate 5'-triphosphate + H2O <=> Guanosine 3',5'-bis(diphosphate) + Orthophosphate (R03409, EC 3.6.1.11, 3.6.1.40). Catalysed by exopolyphosphatase / guanosine-5'-triphosphate,3'-diphosphate pyrophosphatase: E2636_10930.
Guanosine 3',5'-bis(diphosphate) <=> GDP. Guanosine 3',5'-bis(diphosphate) + H2O <=> GDP + Diphosphate (R00336, EC 3.1.7.2). Catalysed by GTP diphosphokinase / guanosine-3',5'-bis(diphosphate) 3'-diphosphatase: E2636_06580.
GDP <=> GTP. GTP + Pyruvate <=> GDP + Phosphoenolpyruvate (R00430, EC 2.7.1.40). Catalysed by pyruvate kinase: pyk.
GTP <=> 3',5'-Cyclic GMP. GTP <=> 3',5'-Cyclic GMP + Diphosphate (R00434, EC 4.6.1.1). Catalysed by adenylate cyclase: E2636_18605.
Guanine <=> GMP. GMP + Diphosphate <=> Guanine + 5-Phospho-alpha-D-ribose 1-diphosphate (R01229, EC 2.4.2.8). Catalysed by hypoxanthine phosphoribosyltransferase: hpt (E2636_18420).
Xanthine <=> Xanthosine 5'-phosphate. Xanthosine 5'-phosphate + Diphosphate <=> Xanthine + 5-Phospho-alpha-D-ribose 1-diphosphate (R02142, EC 2.4.2.8). Catalysed by hypoxanthine phosphoribosyltransferase: hpt.
